One subsystem of AGORA2 Escherichia coli 90 0039, a genome-scale metabolic model of Escherichia coli 90 0039, version 2.01: 40 reactions and 42 genes.

1. 2-Aryl-2-methylmalonate carboxy-lyase
   2-Aryl-2-methylmalonate + proton <=> 2-Arylpropionate + Carbon dioxide  (cytosol)
   Genes: WP_001283490.1 or BC82_RS11210

2. alcophosphamide:NAD+ oxidoreductase
   Aldophosphamide + proton + Nicotinamide adenine dinucleotide - reduced <=> Alcophosphamide + Nicotinamide adenine dinucleotide  (cytosol)
   Genes: BC82_RS05175 or BC82_RS16535 or BC82_RS23435 or BC82_RS17475 or BC82_RS01665

3. 2-carboxybenzaldehyde dehydrogenase
   Water + Nicotinamide adenine dinucleotide + o-Formylbenzoic acid <=> 2 proton + Nicotinamide adenine dinucleotide - reduced + Phthalate  (cytosol)
   Genes: BC82_RS06125 or WP_000799956.1

4. Cyclohexylamine:oxygen oxidoreductase (deaminating)
   Cyclohexylamine + Water + O2 => Cyclohexanone + Hydrogen peroxide + Ammonium  (cytosol)
   Genes: BC82_RS10195 or WP_001094279.1

5. (1-Hydroxycyclohexan-1-yl)acetyl-CoA cyclohexanone-lyase
   (1-Hydroxycyclohexan-1-yl)acetyl-CoA <=> Acetyl-CoA + Cyclohexanone + proton  (cytosol)
   Genes: BC82_RS23300 or WP_001013510.1

6. cyclohexane-1,2-dione acylhydrolase (decyclizing)
   6-Oxohexanoate + proton <=> Cyclohexan-1,2-dione + Water  (cytosol)
   Genes: BC82_RS12310

7. cis-2-Chloro-4-carboxymethylenebut-2-en-1,4-olide cis-trans-isomerase
   cis-2-Chlorodienelactone <=> trans-2-Chlorodienelactone  (cytosol)
   Genes: BC82_RS12315 or WP_001303591.1

8. cis-3-Chloro-2-propene-1-ol:NAD+ oxidoreductase
   cis-3-Chloro-2-propene-1-ol + Nicotinamide adenine dinucleotide <=> cis-3-Chloroallyl aldehyde + proton + Nicotinamide adenine dinucleotide - reduced  (cytosol)
   Genes: BC82_RS17475 or BC82_RS23435 or BC82_RS16535 or BC82_RS05175 or BC82_RS01665

9. Cyromazine hydrolase
   Cyclopropylmelamine + Water + proton <=> N-Cyclopropylammeline + Ammonium  (cytosol)
   Genes: BC82_RS04835

10. N-Cyclopropylammeline Hydrolase
   N-Cyclopropylammeline + Water + proton <=> N-Cyclopropylammelide + Ammonium  (cytosol)
   Genes: BC82_RS04835

11. N-Cyclopropylammelide Hydrolase
   N-Cyclopropylammelide + Water + proton <=> Cyanuric acid + Cyclopropylamine  (cytosol)
   Genes: BC82_RS04835

12. Cephalosporin-C acetylhdrolase
   Cephalosporin C + Water <=> Acetate + Deacetylcephalosporin C + proton  (cytosol)
   Genes: WP_072140340.1

13. Dichloromethane chloride-lyase (chloride-hydrolysing)
   Dichloromethane + Water <=> 2 Hydrochloric Acid + formaldehyde  (cytosol)
   Genes: BC82_RS04000 or BC82_RS07830 or WP_000281680.1

14. formaldehyde:NAD+ oxidoreductase (mycothiol-formylating)
   formaldehyde + Mycothiol + Nicotinamide adenine dinucleotide <=> proton + Nicotinamide adenine dinucleotide - reduced + S-Formylmycothiol  (cytosol)
   Genes: BC82_RS06125 or WP_000799956.1

15. 5,6-dihydro-5-fluorouracil amidohydrolase
   5,6-Dihydro-5-fluorouracil + Water <=> alpha-Fluoro-beta-ureidopropionic acid + proton  (cytosol)
   Genes: BC82_RS02195

16. 5-deoxy-5-fluorocytidine aminohydrolase
   5-Deoxy-5-fluorocytidine + Water + proton <=> 5-Deoxy-5-fluorouridine + Ammonium  (cytosol)
   Genes: BC82_RS22425

17. N-Formimino-L-aspartate iminohydrolase
   Water + N-Formimino-L-aspartate <=> N-Formyl-L-aspartate + Ammonium  (cytosol)
   Genes: BC82_RS22490

18. ATP:5-fluorodeoxyuridine 5-phosphotransferase
   5-Fluorodeoxyuridine + ATP <=> 5-Fluorodeoxyuridine monophosphate + ADP  (cytosol)
   Genes: WP_001173673.1

19. ATP:5-fluorouridine 5-phosphotransferase
   5-Fluorouridine + ATP <=> 5-Fluorouridine monophosphate + ADP  (cytosol)
   Genes: BC82_RS09090 or WP_000808390.1

20. 5-fluorouridine monophosphate:diphosphate phospho-alpha-D-ribosyl-transferase
   5-Fluorouracil + proton + 5-Phospho-alpha-D-ribose 1-diphosphate <=> 5-Fluorouridine monophosphate + Diphosphate  (cytosol)
   Genes: BC82_RS11485 or WP_000334221.1

21. ATP:guanidinoethyyl-methyl-phosphate phosphotransferase
   ATP + Guanidinoethyl methyl phosphate <=> ADP + proton + N-Phosphoguanidinoethyl methyl phosphate  (cytosol)
   Genes: WP_000529576.1 or BC82_RS10555

22. 3-(hydroxyamino)phenol hydroxymutase
   3-Hydroxyaminophenol <=> Aminohydroquinone  (cytosol)
   Genes: WP_010904532.1

23. 4-Hydroxybenzoylformate carboxy-lyase
   4-Hydroxybenzoylformate + proton <=> 4-Hydroxybenzaldehyde (iJN746) + Carbon dioxide  (cytosol)
   Genes: BC82_RS14675

24. Trichloroethanol:NAD+ Oxidoreductase, EC 1.1.1.1
   Chloral Hydrate + proton + Nicotinamide adenine dinucleotide - reduced => Trichloroethanol + Water + Nicotinamide adenine dinucleotide  (cytosol)
   Genes: BC82_RS01665 or BC82_RS23435 or BC82_RS17475 or BC82_RS05175 or BC82_RS16535

25. 4-Hydroxymethylsalicylaldehyde: NAD+ Oxidoreductase
   2-Hydroxy-4-hydroxymethyl-benzaldehyde + Water + Nicotinamide adenine dinucleotide <=> 4-Hydroxymethylsalicylate + 2 proton + Nicotinamide adenine dinucleotide - reduced  (cytosol)
   Genes: BC82_RS06125 or WP_000799956.1

26. 1-Hydroxy-2-naphthaldehyde: NAD+ Oxidoreductase
   1-Hydroxy-2-naphthaldehyde + Water + Nicotinamide adenine dinucleotide <=> 1-Hydroxy-2-naphthoate + 2 proton + Nicotinamide adenine dinucleotide - reduced  (cytosol)
   Genes: BC82_RS06125 or WP_000799956.1

27. 2-hydroxy-6-oxocyclohexane-1-carbonyl-CoA hydrolase (decyclizing)
   6-Oxo-2-hydroxycyclohexane-1-carboxyl-CoA + Water <=> 3-Hydroxypimelyl-CoA + proton  (cytosol)
   Genes: WP_000419031.1 or BC82_RS12225 or BC82_RS23285

28. 4-hydroxy-5-phenyltetrahydro-1,3-oxazin-2-one:NAD+ oxidoreductase
   4-Hydroxy-5-phenyltetrahydro-1,3-oxazin-2-one + Nicotinamide adenine dinucleotide <=> 5-Phenyl-1,3-oxazinane-2,4-dione + proton + Nicotinamide adenine dinucleotide - reduced  (cytosol)
   Genes: BC82_RS16535 or BC82_RS05175 or BC82_RS17475 or BC82_RS23435 or BC82_RS01665

29. 3-Isopropylbut-3-enoyl-CoA thioesterase
   3-Isopropylbut-3-enoyl-CoA + Water <=> 3-Isopropylbut-3-enoic acid + Coenzyme A + 2 proton  (cytosol)
   Genes: BC82_RS12225 or BC82_RS23285 or WP_000419031.1

30. 2-Ketocyclohexane-1-carboxyl-CoA Hydrolase
   2-Oxocyclohexane-1-carbonyl-CoA + Water <=> 2 proton + Pimeloyl-CoA  (cytosol)
   Genes: WP_000419031.1 or BC82_RS12225 or BC82_RS23285

31. ATP:5-methyldeoxycytidine-5-phosphate phosphotransferase
   ATP + Deoxy-5-methylcytidylate <=> 5-Methyldeoxycytidine diphosphate + ADP  (cytosol)
   Genes: WP_000224573.1

32. 3-Methylsalicylaldehyde: NAD+ Oxidoreductase
   Water + 2-Hydroxy-3-methylbenzaldehyde + Nicotinamide adenine dinucleotide <=> 3-Methylsalicylate + 2 proton + Nicotinamide adenine dinucleotide - reduced  (cytosol)
   Genes: BC82_RS06125 or WP_000799956.1

33. 1-Naphthaldehyde: NAD+ Oxidoreductase
   1-Naphthaldehyde + Water + Nicotinamide adenine dinucleotide <=> alpha-Naphthoic acid + 2 proton + Nicotinamide adenine dinucleotide - reduced  (cytosol)
   Genes: WP_000799956.1 or BC82_RS06125

34. 2-Naphthaldehyde: NAD+ Oxidoreductase
   2-Naphthaldehyde + Water + Nicotinamide adenine dinucleotide <=> beta-Naphthoic acid + 2 proton + Nicotinamide adenine dinucleotide - reduced  (cytosol)
   Genes: BC82_RS06125 or WP_000799956.1

35. Penicillin hydrolase
   Water + Penicillin <=> proton + Penicilloic acid  (cytosol)
   Genes: BC82_RS02195

36. Penicillin G Hydrolase
   Water + Penicillin G => Benzylpenicilloic acid + proton  (cytosol)
   Genes: BC82_RS02195

37. 2-phenyl-1,3-propanediol monocarbamate:NAD+ oxidoreductase
   2-Phenyl-1,3-propanediol monocarbamate + Nicotinamide adenine dinucleotide <=> 3-Carbamoyl-2-phenylpropionaldehyde + proton + Nicotinamide adenine dinucleotide - reduced  (cytosol)
   Genes: BC82_RS01665 or BC82_RS23435 or BC82_RS17475 or BC82_RS16535 or BC82_RS05175

38. trans-3-Chloro-2-propene-1-ol:NAD+ oxidoreductase
   Nicotinamide adenine dinucleotide + trans-3-Chloro-2-propene-1-ol <=> proton + Nicotinamide adenine dinucleotide - reduced + trans-3-Chloroallyl aldehyde  (cytosol)
   Genes: BC82_RS01665 or BC82_RS23435 or BC82_RS17475 or BC82_RS16535 or BC82_RS05175

39. 6-thioinosine 5-monophosphate:NAD+ oxidoreductase
   6-Thioinosine 5-monophosphate + Water + Nicotinamide adenine dinucleotide <=> 6-Thioxanthine 5-monophosphate + proton + Nicotinamide adenine dinucleotide - reduced  (cytosol)
   Genes: WP_001299507.1

40. ATP:viomycin O-phosphotransferase
   ATP + Viomycin <=> ADP + proton + O-Phosphoviomycin  (cytosol)
   Genes: BC82_RS19380 or WP_000002907.1 or BC82_RS02820 or WP_000024297.1

Genes: WP_001283490.1, BC82_RS11210, BC82_RS05175, BC82_RS16535, BC82_RS23435, BC82_RS17475, BC82_RS01665, BC82_RS06125, WP_000799956.1, BC82_RS10195, WP_001094279.1, BC82_RS12310, BC82_RS12315, WP_001303591.1, BC82_RS04835, WP_072140340.1, BC82_RS04000, BC82_RS07830, WP_000281680.1, BC82_RS02195, BC82_RS22425, BC82_RS22490, WP_001173673.1, BC82_RS09090, WP_000808390.1, BC82_RS11485, WP_000334221.1, WP_000529576.1, BC82_RS10555, WP_010904532.1, BC82_RS14675, BC82_RS23300, WP_001013510.1, WP_000419031.1, BC82_RS12225, BC82_RS23285, WP_000224573.1, WP_001299507.1, BC82_RS19380, WP_000002907.1, BC82_RS02820, WP_000024297.1

Subsystem: Xenobiotics metabolism